One subsystem of SRR9206468.asm1 (Gibbons-Lab/2021_microbiome_course_data), a genome-scale metabolic model of an organism or community that the file does not name: 4 reactions and 2 genes.
The model file names no subsystems; reactions are grouped by the subsystem or pathway that their identifiers have in BiGG, VMH, KEGG or MetaCyc, so a group may be only a fragment of its pathway.

1. Dehydroglycine Hydratase
   Dehydroglycine + H2O + H+ => Glyoxylate + Ammonium  (cytosol)
   Genes: none (spontaneous)

2. Glyoxalate carboligase, EC 4.1.1.47
   2 Glyoxylate + H+ => 2-Hydroxy-3-oxopropanoate + CO2  (cytosol)
   Genes: k141_154_32
   Rhea 10136, 10137; KEGG R00013; MetaNetX MNXR100303

3. Glycolate dehydrogenase (NAD), EC 1.1.1.26, 1.1.1.29, 1.1.1.79
   Glyoxylate + H+ + NADH => Glycolate + NAD+  (cytosol)
   Genes: k141_136_1
   Rhea 18229, 18230; KEGG R00717; MetaNetX MNXR100331

4. Glycolate dehydrogenase (NADP), EC 1.1.1.79
   Glyoxylate + H+ + NADPH => Glycolate + NADP+  (cytosol)
   Genes: k141_136_1
   Rhea 10992, 10993; KEGG R00465; MetaNetX MNXR100332

Subsystem: Glyoxylate Metabolism